One subsystem of blankName (saracardoso/Metabolic_Models), a genome-scale metabolic model of Homo sapiens: 29 reactions and 23 genes.

reaction | equation | compartment | EC | gene rule | PMID
MAR01945 | H+ + NADPH + O2 + pregnenolone -> 17alpha-hydroxypregnenolone + H2O + NADP+ | endoplasmic reticulum | 1.14.99.9 | CYP17A1 | - Closed in the default model.
MAR01960 | 17alpha-hydroxypregnenolone + NADPH + O2 -> acetate + dehydroepiandrosterone + H2O + NADP+ | endoplasmic reticulum | 1.14.99.- | CYP17A1 or BCO2 | 7578007, 10049998, 7578007, 10049998 Closed in the default model.
MAR01968 | dehydroepiandrosterone + NAD+ -> 5-androstene-3,17-dione + H+ + NADH | endoplasmic reticulum | 1.1.1.145 | HSD3B1 or HSD3B2 | - Closed in the default model.
MAR01971 | 5-androstene-3,17-dione + H+ + NAD+ -> 4-androstene-3,17-dione + NADH | endoplasmic reticulum | 5.3.3.1 | HSD3B1 or HSD3B2 | 2243100, 9536209 Closed in the default model.
MAR01974 | 4-androstene-3,17-dione + H+ + NADPH -> NADP+ + testosterone | endoplasmic reticulum | 1.1.1.62, 1.1.1.64 | HSD17B6 or HSD17B2 or HSD17B1 or HSD17B3 or HSD17B7 or HSD17B12 or AKR1C3 or HSD17B11 or HSD17B8 | 10049998 Closed in the default model.
MAR01977 | H+ + NADPH + testosterone -> 5-alpha-dihydrotestosterone + NADP+ | endoplasmic reticulum | 1.3.1.22 | SRD5A3 or SRD5A1 or SRD5A2 | 2339109, 1944596, 9208814, 17986282, 9536209 Closed in the default model.
MAR02015 | 4-androstene-3,17-dione + H+ + NADPH -> 5alpha-androstane-3,17-dione + NADP+ | endoplasmic reticulum | 1.3.1.22 | SRD5A3 or SRD5A1 or SRD5A2 | - Closed in the default model.
MAR02017 | 5alpha-androstane-3,17-dione + H+ + NADH -> androsterone + NAD+ | endoplasmic reticulum | 1.1.1.209, 1.1.1.213, 1.1.1.50 | AKR1C2 or AKR1C1 or AKR1C3 or AKR1C4 | - Closed in the default model.
MAR02019 | 5alpha-androstane-3,17-dione + H+ + NADPH -> androsterone + NADP+ | endoplasmic reticulum | 1.1.1.209, 1.1.1.213, 1.1.1.50 | AKR1C2 or AKR1C1 or AKR1C3 or AKR1C4 | - Closed in the default model.
MAR02020 | androsterone sulfate + H2O <-> androsterone + H+ + sulfate | cytosol | 3.1.6.2 | STS | 2969800
MAR02025 | 5-alpha-dihydrotestosterone + H+ + sulfate -> 5alpha-dihydrotestosterone-sulfate + H2O | cytosol | 3.1.6.2 | STS | 11886493 Closed in the default model.
MAR01944 | H+ + NADPH + O2 + pregnenolone -> 17alpha-hydroxypregnenolone + H2O + NADP+ | cytosol | 1.14.99.9 | CYP17A1 | 10406467
MAR01958 | 17alpha-hydroxypregnenolone + 2 H+ + 2 NADPH + O2 -> acetaldehyde + dehydroepiandrosterone + 2 H2O + 2 NADP+ | cytosol | 4.1.2.30 | CYP17A1 | 10406467, 9536209 Closed in the default model.
MAR01967 | dehydroepiandrosterone + NAD+ -> 5-androstene-3,17-dione + H+ + NADH | cytosol | 1.1.1.145 | HSD3B1 or HSD3B2 | - Closed in the default model.
MAR01970 | 5-androstene-3,17-dione + H+ + NAD+ -> 4-androstene-3,17-dione + NADH | cytosol | 5.3.3.1 | HSD3B1 or HSD3B2 | 2243100, 9536209 Closed in the default model.
MAR01973 | 4-androstene-3,17-dione + H+ + NADPH -> NADP+ + testosterone | cytosol | 1.1.1.62, 1.1.1.64 | HSD17B6 or HSD17B2 or HSD17B1 or HSD17B3 or HSD17B7 or HSD17B12 or AKR1C3 or HSD17B11 or HSD17B8 | 2197970, 8547185, 8075637, 9536209, 10049998
MAR01976 | H+ + NADPH + testosterone -> 5-alpha-dihydrotestosterone + NADP+ | cytosol | 1.3.1.22 | SRD5A3 or SRD5A1 or SRD5A2 | 2339109, 1944596, 9208814, 17986282, 9536209 Closed in the default model.
MAR01978 | 5-alpha-dihydrotestosterone + H+ + NADPH <-> 5alpha-androstane-3alpha,17beta-diol + NADP+ | cytosol | 1.1.1.50 | AKR1C4 | 11134149, 10487690
MAR02014 | 4-androstene-3,17-dione + H+ + NADPH <-> 5alpha-androstane-3,17-dione + NADP+ | cytosol | 1.3.1.3, 1.3.99.6 | AKR1D1 | -
MAR02016 | 5alpha-androstane-3,17-dione + H+ + NADH -> androsterone + NAD+ | cytosol | 1.1.1.209, 1.1.1.213, 1.1.1.50 | AKR1C2 or AKR1C1 or AKR1C3 or AKR1C4 | - Closed in the default model.
MAR02018 | 5alpha-androstane-3,17-dione + H+ + NADPH -> androsterone + NADP+ | cytosol | 1.1.1.209, 1.1.1.213, 1.1.1.50 | AKR1C2 or AKR1C1 or AKR1C3 or AKR1C4 | - Closed in the default model.
MAR01969 | dehydroepiandrosterone + PAPS -> dehydroepiandrosterone sulfate + H+ + PAP | cytosol | 2.8.2.4 | SULT1E1 | 7589785, 10049998
MAR01959 | 17alpha-hydroxypregnenolone + NADPH + O2 -> acetate + dehydroepiandrosterone + H2O + NADP+ | cytosol | 1.14.99.- | CYP17A1 or BCO2 | 7578007, 10049998, 7578007, 10049998
MAR01962 | 17alpha-hydroxypregnenolone + PAPS -> 17alpha-hydroxypregnenolone sulfate + H+ + PAP | cytosol | 2.8.2.2 | SULT2B1 | 1606923, 10049998
MAR01963 | 17alpha-hydroxypregnenolone sulfate + H2O -> 17alpha-hydroxypregnenolone + H+ + sulfate | cytosol | 3.1.6.2 | STS | 1606923, 10049998 Closed in the default model.
MAR01982 | 17alpha-hydroxypregnenolone + NAD+ -> H+ + NADH + pregn-5-ene-3,20-dione-17-ol | cytosol | 1.1.1.145 | HSD3B1 or HSD3B2 | 2243100, 2770297, 1944309, 12832414 Closed in the default model.
MAR01983 | pregn-5-ene-3,20-dione-17-ol -> 17alpha-hydroxyprogesterone | cytosol | 5.3.3.1 | HSD3B1 or HSD3B2 | 2243100 Closed in the default model.
MAR01952 | PAPS + pregnenolone -> H+ + PAP + pregnenolone sulfate | cytosol | 2.8.2.2 | SULT2B1 | -
MAR01953 | H2O + pregnenolone sulfate -> H+ + pregnenolone + sulfate | cytosol | 3.1.6.2 | STS | 10049998, 1606923 Closed in the default model.

Subsystem: Androgen metabolism